One subsystem of ModelinRefCondition_mgdg161_c (bgoli/cbmpy-dev), a genome-scale metabolic model of an organism or community that the file does not name: 35 reactions.
The model file names no subsystems; reactions are grouped by the subsystem or pathway that their identifiers have in BiGG, VMH, KEGG or MetaCyc, so a group may be only a fragment of its pathway.

1. ETOHtpp
   Ethanol [periplasm] <-> Ethanol [cytosol]

2. D-fructose transport in via proton symport (periplasm)
   H+ [periplasm] + D-Fructose [periplasm] -> H+ [cytosol] + D-Fructose [cytosol]

3. sucrose ABC transporter (periplasm)
   ATP [cytosol] + H2O [cytosol] + Sucrose [periplasm] -> ADP [cytosol] + H+ [cytosol] + Phosphate [cytosol] + Sucrose [cytosol]

4. pyruvate transport via diffusion (periplasm to cytosol)
   H+ [periplasm] + Pyruvate [periplasm] <-> H+ [cytosol] + Pyruvate [cytosol]

5. spermidine transport in via proton symport
   H+ [periplasm] + Spermidine [periplasm] -> H+ [cytosol] + Spermidine [cytosol]

6. alpha-ketoglutarate transport via diffusion (periplasm to cytosol)
   H+ [periplasm] + 2-Oxoglutarate [periplasm] <-> H+ [cytosol] + 2-Oxoglutarate [cytosol]

7. Cobalt (Co+2) ABC transporter (periplasm)
   ATP [cytosol] + H2O [cytosol] + Co2+ [periplasm] -> ADP [cytosol] + H+ [cytosol] + Phosphate [cytosol] + Co2+ [cytosol]

8. ARGDH
   H2O [cytosol] + L-Arginine [cytosol] + FAD [cytosol] -> Ammonium [cytosol] + 5-Guanidino-2-oxopentanoate [cytosol] + FADH2 [extracellular space]

9. Photon transport ext
   Photon [extracellular space] <-> Photon [periplasm]

10. Photon transport pp
   Photon [periplasm] <-> Photon [cytosol]

11. Copper (Cu+2) ABC transporter (periplasm)
   ATP [cytosol] + H2O [cytosol] + Cu2+ [periplasm] -> ADP [cytosol] + H+ [cytosol] + Phosphate [cytosol] + Cu2+ [cytosol]

12. Copper (Cu+2) ABC transporter (periplasm), EC 3.6.3, 3.6.3.4
   ATP [cytosol] + H2O [cytosol] + Cu2+ [cytosol] -> ADP [cytosol] + H+ [cytosol] + Phosphate [cytosol] + Cu2+ [thylakoid lumen]

13. Active co2 transporter facilitator (tilacoide)
   3 H+ [cytosol] + H2O [cytosol] + NADPH [cytosol] + Plastoquinone [thylakoid lumen] + CO2 [periplasm] -> NADP+ [cytosol] + Bicarbonate [cytosol] + 3 H+ [thylakoid lumen] + Plastoquinol [thylakoid lumen]

14. succinate transport via diffusion (periplasm to cytosol)
   H+ [periplasm] + Succinate [periplasm] <-> H+ [cytosol] + Succinate [cytosol]

15. SUCD2pp
   Plastoquinone [periplasm] + FADH2 [extracellular space] -> Plastoquinol [periplasm] + FAD [cytosol]

16. glycine transport via ABC system
   ATP [cytosol] + H2O [cytosol] + Glycine [periplasm] -> ADP [cytosol] + H+ [cytosol] + Phosphate [cytosol] + Glycine [cytosol]

17. Glucosylglycerol transport via diffusion (extracellular to periplasm)
   2-(beta-D-Glucosyl)-sn-glycerol [extracellular space] <-> 2-(beta-D-Glucosyl)-sn-glycerol [periplasm]

18. Glucosylglycerol ABC transporter (periplasm)
   ATP [cytosol] + H2O [cytosol] + 2-(beta-D-Glucosyl)-sn-glycerol [periplasm] -> ADP [cytosol] + H+ [cytosol] + Phosphate [cytosol] + 2-(beta-D-Glucosyl)-sn-glycerol [cytosol]

19. pyruvate transport via diffusion (periplasm to cytosol)
   H+ [periplasm] + Citrate [periplasm] <-> H+ [cytosol] + Citrate [cytosol]

20. SUCD2u
   Plastoquinone [thylakoid lumen] + FADH2 [extracellular space] -> Plastoquinol [thylakoid lumen] + FAD [cytosol]

21. Ni (Ni+2) transport via diffusion (extracellular to periplasm)
   nickel [extracellular space] <-> nickel [periplasm]

22. Nickle (Ni+2) ABC transporter (periplasm)
   ATP [cytosol] + H2O [cytosol] + nickel [periplasm] -> ADP [cytosol] + H+ [cytosol] + Phosphate [cytosol] + nickel [cytosol]

23. L-serine transport via ABC system (periplasm)
   ATP [cytosol] + H2O [cytosol] + L-Serine [periplasm] -> ADP [cytosol] + H+ [cytosol] + Phosphate [cytosol] + L-Serine [cytosol]

24. NDH2_pp
   H+ [cytosol] + NADH [cytosol] + Plastoquinone [periplasm] -> NAD+ [cytosol] + Plastoquinol [periplasm]

25. Malate transport via diffusion (periplasm to cytosol)
   H+ [periplasm] + L-Malate [periplasm] <-> H+ [cytosol] + L-Malate [cytosol]

26. Potasium transport via diffusion (extracellular to periplasm)
   potassium [extracellular space] <-> potassium [periplasm]

27. Potasium ireversible transport (periplasm)
   H+ [periplasm] + potassium [periplasm] -> H+ [cytosol] + potassium [cytosol]

28. TRAP system glutamate simport (periplasm)
   H+ [periplasm] + L-Glutamate [periplasm] -> H+ [cytosol] + L-Glutamate [cytosol]

29. fumarate transport via diffusion (periplasm to cytosol)
   H+ [periplasm] + Fumarate [periplasm] <-> H+ [cytosol] + Fumarate [cytosol]

30. Active co2 transporter facilitator (periplasm)
   3 H+ [cytosol] + H2O [cytosol] + NADPH [cytosol] + Plastoquinone [periplasm] + CO2 [periplasm] -> NADP+ [cytosol] + Bicarbonate [cytosol] + 3 H+ [periplasm] + Plastoquinol [periplasm]

31. O2 transport (diffusion), pp
   O2 [periplasm] <-> O2 [cytosol]

32. BiomassPept
   Peptidoglycan subunit of Synechocystis sp. PCC8603 [periplasm] + 0.83 ATP [cytosol] + 0.83 H2O [cytosol] -> 0.83 ADP [cytosol] + 0.83 Phosphate [cytosol] + 0.83 H+ [cytosol] + Biomass Peptidoglycan [periplasm]

33. 23DBtex
   butane-2,3-diol [extracellular space] <-> butane-2,3-diol [periplasm]

34. 23DBtpp
   butane-2,3-diol [periplasm] <-> butane-2,3-diol [cytosol]

35. iron (III) transport via ABC system, EC 3.6.3.30
   ATP [cytosol] + H2O [cytosol] + Fe3+ [periplasm] -> ADP [cytosol] + H+ [cytosol] + Phosphate [cytosol] + Fe3+ [cytosol]

Subsystem: Transport